# De Novo Triacylglycerol Biosynthesis TG(i-15:0/18:3(9Z,12Z,15Z)/20:4(5Z,8Z,11Z,14Z)) (SMP0085700, PW086719)

Organism: Caenorhabditis elegans
Category: Metabolite Pathway / Metabolic

## Reactions and transport
1. NADH + Dihydroxyacetone phosphate + Hydrogen Ion => NAD + Glycerol 3-phosphate; catalysed by Glycerol-3-phosphate dehydrogenase [NAD(+)], cytoplasmic (gpdh-2)
2. Isopentadecanoyl-CoA + Glycerol 3-phosphate => Coenzyme A + LPA(i-15:0/0:0); catalysed by Probable glycerol-3-phosphate acyltransferase, mitochondrial (acl-6)
3. Transport: LPA(i-15:0/0:0) [Mitochondrial Outer Membrane] => LPA(i-15:0/0:0) [Endoplasmic Reticulum Membrane]
4. LPA(i-15:0/0:0) + alpha-Linolenoyl-CoA => Coenzyme A + PA(i-15:0/18:3(9Z,12Z,15Z)); catalysed by Putative 1-acyl-sn-glycerol-3-phosphate acyltransferase acl-1 (acl-1)
5. Water + PA(i-15:0/18:3(9Z,12Z,15Z)) => DG(i-15:0/18:3(9Z,12Z,15Z)/0:0) + Phosphate; catalysed by LiPIN (Mammalian lipodystrophy associated) homolog (lpin-1)
6. DG(i-15:0/18:3(9Z,12Z,15Z)/0:0) + Arachidonyl-CoA => Coenzyme A + TG(i-15:0/18:3(9Z,12Z,15Z)/20:4(5Z,8Z,11Z,14Z)); catalysed by O-acyltransferase (mboa-2)

## Linked pathways
Glycolysis via Dihydroxyacetone phosphate

## Proteins
Probable glycerol-3-phosphate dehydrogenase 2 (gpdh-2, P34517); O-acyltransferase (mboa-2, Q9NCE1); LiPIN (Mammalian lipodystrophy associated) homolog (lpin-1, Q9XXT5); Putative 1-acyl-sn-glycerol-3-phosphate acyltransferase acl-1 (acl-1, Q93841); Probable glycerol-3-phosphate acyltransferase, mitochondrial (acl-6, Q22949)

## Metabolites
Arachidonyl-CoA; Coenzyme A; DG(i-15:0/18:3(9Z,12Z,15Z)/0:0); Dihydroxyacetone phosphate; Glycerol 3-phosphate; Hydrogen Ion; Isopentadecanoyl-CoA; LPA(i-15:0/0:0); NAD; NADH; PA(i-15:0/18:3(9Z,12Z,15Z)); Phosphate; TG(i-15:0/18:3(9Z,12Z,15Z)/20:4(5Z,8Z,11Z,14Z)); Water; alpha-Linolenoyl-CoA

## Description
A triglyceride (TG, triacylglycerol, TAG, or triacylglyceride) is an ester derived from glycerol and three fatty acids. Triglycerides are the main constituents of body fat in humans and other animals, as well as vegetable fat (Wikipedia). De novo biosynthesis of triglycerides is also known as the phosphatidic acid pathway. All membrane-localized enzymes are coloured dark green in the image. First, dihydroxyacetone phosphate (or glycerone phosphate) from glycolysis is used by the cytoplasmic enzyme glycerol-3-phosphate dehydrogenase [NAD(+)] to synthesize sn-glycerol 3-phosphate. Second, the mitochondrial outer membrane enzyme glycerol-3-phosphate acyltransferase esterifies an acyl-group to the sn-1 position of sn-glycerol 3-phosphate to form 1-acyl-sn-glycerol 3-phosphate (lysophosphatidic acid or LPA). The next three steps are localized to the endoplasmic reticulum membrane. The enzyme 1-acyl-sn-glycerol-3-phosphate acyltransferase converts LPA into phosphatidic acid (1,2-diacyl-sn-glycerol 3-phosphate) by esterifying an acyl-group to the sn-2 position of the glycerol backbone. Next, phosphatidate phosphatase catalyzes the conversion of phosphatidic acid into diacylglycerol. Last, the enzyme diacylglycerol O-acyltransferase synthesizes triacylglycerol from diacylglycerol and a fatty acyl-CoA.

## References
PMID 8944226, PMID 28978773, PMID 26121959, PMID 7906398, PMID 9851916, PMID 11171173